One subsystem of 371601.815 (emmamglass/ProbioticsAndWomensHealth), a genome-scale metabolic model of Bacteroides xylanisolvens: 4 reactions and 18 genes.
The model file names no subsystems; reactions are grouped by the subsystem or pathway that their identifiers have in BiGG, VMH, KEGG or MetaCyc, so a group may be only a fragment of its pathway.
Gene identifiers with a prefix, such as bxy:BXY_20040, appear to be sequence matches in KEGG and can belong to other species.

1. Digalactosyl-diacylglycerol galactohydrolase, EC 3.2.1.22
   2,3-Di-O-acyl-1-O-(6-O-alpha-D-galactosyl-beta-D-galactosyl)-D- glycerol + H2O ⇌ MGDG + alpha-D-Galactose  (cytosol)
   Genes: bxy:BXY_20040 or bxy:BXY_19750 or bxy:BXY_26070 or pgs:CPT03_12235 or dori:FH5T_01990 or bxy:BXY_27370 or bxy:BXY_26080 or bxy:BXY_19030

2. Phosphatidylglycerol:Membrane-Derived-Oligosaccharide-D-Glucose Glycerophosphotransferase, EC 2.7.8.20
   Phosphatidylglycerol + Diglucosyl-diacylglycerol ⇌ Glycerophosphoglycoglycerolipid + 1,2-Diacyl-sn-glycerol  (cytosol)
   Genes: cohn:KCTCHS21_57100 or ppsc:EHS13_33055 or cchv:BTM20_12330

3. ATP:1,2-diacylglycerol 3-phosphotransferase, EC 2.7.1.107
   1,2-Diacyl-sn-glycerol + ATP ⇌ 1,2-diacyl-sn-glycerol 3-phosphate + ADP + H+  (cytosol)
   Genes: boa:Bovatus_04554 or boa:Bovatus_00776

4. UDPglucose:1,2-diacylglycerol 3-D-glucosyltransferase, EC 2.4.1.157, 2.4.1.336
   UDP-glucose + 1,2-Diacyl-sn-glycerol ⇌ Glcbeta1->3acyl2Gro + UDP  (cytosol)
   Genes: sli:Slin_3861 or ocy:OSSY52_22400 or ark:D6B99_08330 or syc:syc0466_c or mbf:BHV42_03375

Genes: bxy:BXY_20040, bxy:BXY_19750, bxy:BXY_26070, pgs:CPT03_12235, dori:FH5T_01990, bxy:BXY_27370, bxy:BXY_26080, bxy:BXY_19030, boa:Bovatus_04554, boa:Bovatus_00776, sli:Slin_3861, ocy:OSSY52_22400, ark:D6B99_08330, syc:syc0466_c, mbf:BHV42_03375, cohn:KCTCHS21_57100, ppsc:EHS13_33055, cchv:BTM20_12330

Subsystem: Glycerolipid metabolism